AGORA2 Escherichia coli P0298942 3: Cell wall biosynthesis
Organism: Escherichia coli P0298942 3
37 reactions and 24 genes.

- Ethanolamine => Acetaldehyde + Ammonium in the cytosol. Ethanolamine ammonia-lyase (EC 4.3.1.7), encoded by ECP02989423_RS13460 or ECP02989423_RS13455.
- Acetyl-CoA + D-Glucosamine 1-phosphate => N-Acetyl-D-glucosamine 1-phosphate + CoA + H+ in the cytosol. glucosamine-1-phosphate N-acetyltransferase (EC 2.3.1.157), encoded by 1125639.3.4204_5_4.peg or 1125639.3.4205_5_4.peg.
- ATP + Ammonium + Undecaprenyl-diphospho-N-acetylmuramoyl-(N-acetylglucosamine)-L-alanyl-D-glutamyl-L-lysyl-D-alanyl-D-alanine => ADP + H+ + phosphate + Undecaprenyl-diphospho-N-acetylmuramoyl-(N-acetylglucosamine)-L-alanyl-D-glutaminyl-L-lysyl-D-alanyl-D-alanine in the cytosol. glutamine synthetase (uaaAgld) (EC 6.3.1.2), encoded by ECP02989423_RS21990.
- 3-hydroxyadipyl-CoA + NAD+ => 2 H+ + NADH + 3-Oxoadipyl-CoA in the cytosol. 3-hydroxybutyryl-CoA dehydrogenase (EC 1.1.1.157), no gene assigned.
- Glycerol 3-phosphate + fa6coa,Iso-C16:0 CoA Isohexadecanoyl-CoA <=> 1-hexadecanoyl-sn-glycerol 3-phosphate + CoA in the cytosol. Hexadecanoyl(palmitoyl)-glycerol-3-phosphate O-acyltransferase, encoded by ECP02989423_RS22840 or (ECP02989423_RS06095 and ECP02989423_RS17695).
- D-Glucosamine 1-phosphate <=> D-Glucosamine 6-phosphate in the cytosol. phosphoglucosamine mutase (EC 5.4.2.10), encoded by 1125639.3.3658_3.peg.
- Glycerol 3-phosphate + Stearoyl-CoA (n-C18:0CoA) => 1-octadecanoyl-sn-glycerol 3-phosphate + CoA in the cytosol. Stearoyl-glycerol-3-phosphate O-acyltransferase, encoded by ECP02989423_RS22840 or (ECP02989423_RS06095 and ECP02989423_RS17695).
- Glycerol 3-phosphate + Tetradecanoyl-CoA (n-C14:0CoA) <=> 1-tetradecanoyl-sn-glycerol 3-phosphate + CoA in the cytosol. Tetradecanoyl-CoA(myristoyl)-glycerol-3-phosphate O-acyltransferase, encoded by ECP02989423_RS22840 or (ECP02989423_RS06095 and ECP02989423_RS17695).
- dTDP-4-dehydro-6-deoxy-alpha-D-glucose(2-) + L-glutamate => 2-Oxoglutarate + dTDP-4-amino-4,6-dideoxy-D-galactose in the cytosol. dTDP-4-amino-4,6-dideoxy-D-glucose transaminase (EC 2.6.1.59), encoded by ECP02989423_RS21350.
- Acetyl-CoA + dTDP-4-amino-4,6-dideoxy-D-galactose => CoA + dTDP-4-acetamido-4,6-dideoxy-D-galactose + H+ in the cytosol. dTDP-4-amino-4,6-dideoxy-D-glucose acetyltransferase (EC 2.3.1.210), encoded by ECP02989423_RS21345.
- dTDP-4-dehydro-6-deoxy-alpha-D-glucose(2-) => dTDP-4-dehydro-6-deoxy-L-mannose(2-) in the cytosol. DTDP-4-Dehydrorhamnose 3, 5-Epimerase (EC 5.1.3.13), encoded by ECP02989423_RS11405.
- Myristoyllipoteichoic acid (n=24), linked, unsubstituted + 24 UDP-N-acetyl-alpha-D-glucosamine(2-) <=> 24 H+ + Myristoyllipoteichoic acid (n=24), linked, N-acetyl-D-glucosamine + 24 UDP in the cytosol. myristoyl-lipoteichoic acid synthesis (n=24), linked, N-acetylglucosamine substituted (EC 2.7.8.-), encoded by ECP02989423_RS21315.
- Palmitoyllipoteichoic acid (n=24), linked, unsubstituted + 24 UDP-N-acetyl-alpha-D-glucosamine(2-) <=> 24 H+ + Palmitoyllipoteichoic acid (n=24), linked, N-acetyl-D-glucosamine + 24 UDP in the cytosol. palmitoyl-lipoteichoic acid synthesis (n=24), linked, N-acetylglucosamine substituted (EC 2.7.8.-), encoded by ECP02989423_RS21315.
- Stearoyllipoteichoic acid (n=24), linked, unsubstituted + 24 UDP-N-acetyl-alpha-D-glucosamine(2-) <=> 24 H+ + Stearoyllipoteichoic acid (n=24), linked, N-acetyl-D-glucosamine + 24 UDP in the cytosol. stearoyl-lipoteichoic acid synthesis (n=24), linked, N-acetylglucosamine substituted (EC 2.7.8.-), encoded by ECP02989423_RS21315.
- Anteisopentadecanoyllipoteichoic acid (n=24), linked, unsubstituted + 24 UDP-N-acetyl-alpha-D-glucosamine(2-) <=> Anteisopentadecanoyllipoteichoic acid (n=24), linked, N-acetyl-D-glucosamine + 24 H+ + 24 UDP in the cytosol. anteisopentadecanoyl-lipoteichoic acid synthesis (n=24), linked, N-acetylglucosamine substituted (EC 2.7.8.-), encoded by ECP02989423_RS21315.
- Anteisoheptadecanoyllipoteichoic acid (n=24), linked, unsubstituted + 24 UDP-N-acetyl-alpha-D-glucosamine(2-) <=> Anteisoheptadecanoyllipoteichoic acid (n=24), linked, N-acetyl-D-glucosamine + 24 H+ + 24 UDP in the cytosol. anteisoheptadecanoyl-lipoteichoic acid synthesis (n=24), linked, N-acetylglucosamine substituted (EC 2.7.8.-), encoded by ECP02989423_RS21315.
- Isotetradecanoyllipoteichoic acid (n=24), linked, unsubstituted + 24 UDP-N-acetyl-alpha-D-glucosamine(2-) <=> 24 H+ + Isotetradecanoyllipoteichoic acid (n=24), linked, N-acetyl-D-glucosamine + 24 UDP in the cytosol. isotetradecanoyl-lipoteichoic acid synthesis (n=24), linked, N-acetylglucosamine substituted (EC 2.7.8.-), encoded by ECP02989423_RS21315.
- Isopentadecanoyllipoteichoic acid (n=24), linked, unsubstituted + 24 UDP-N-acetyl-alpha-D-glucosamine(2-) <=> 24 H+ + Isopentadecanoyllipoteichoic acid (n=24), linked, N-acetyl-D-glucosamine + 24 UDP in the cytosol. isopentadecanoyl-lipoteichoic acid synthesis (n=24), linked, N-acetylglucosamine substituted (EC 2.7.8.-), encoded by ECP02989423_RS21315.
- Isohexadecanoyllipoteichoic acid (n=24), linked, unsubstituted + 24 UDP-N-acetyl-alpha-D-glucosamine(2-) <=> 24 H+ + Isohexadecanoyllipoteichoic acid (n=24), linked, N-acetyl-D-glucosamine + 24 UDP in the cytosol. isohexadecanoyl-lipoteichoic acid synthesis (n=24), linked, N-acetylglucosamine substituted (EC 2.7.8.-), encoded by ECP02989423_RS21315.
- Isoheptadecanoyllipoteichoic acid (n=24), linked, unsubstituted + 24 UDP-N-acetyl-alpha-D-glucosamine(2-) <=> 24 H+ + Isoheptadecanoyllipoteichoic acid (n=24), linked, N-acetyl-D-glucosamine + 24 UDP in the cytosol. isoheptadecanoyl-lipoteichoic acid synthesis (n=24), linked, N-acetylglucosamine substituted (EC 2.7.8.-), encoded by ECP02989423_RS21315.
- 45 UDP-N-acetyl-D-galactosamine(2-) + 45 UDP-D-glucuronate <=> 45 H+ + teichuronic acid (GlcA + GalNac, 45 repeating unit) + 45 UDP + 45 UMP in the cytosol. teichuronic acid n=45 unlinked GalNAc-GlcA repeated, encoded by unknown genes and ECP02989423_RS11400 and unknown gene.
- H+ + NADPH + UDP-N-acetyl-3-O-(1-carboxyvinyl)-D-glucosamine => NADP+ + UDP-N-acetylmuramate in the cytosol. UDP-N-acetylenolpyruvoylglucosamine reductase (EC 1.1.1.158), encoded by ECP02989423_RS00985.
- L-alanine + ATP + UDP-N-acetylmuramate => ADP + H+ + phosphate + UDP-N-acetylmuramoyl-L-alanine in the cytosol. UDP-N-acetylmuramoyl-L-alanine synthetase (EC 6.3.2.8), encoded by ECP02989423_RS00390.
- ATP + D-Glutamate + UDP-N-acetylmuramoyl-L-alanine => ADP + H+ + phosphate + UDP-N-acetylmuramoyl-L-alanyl-D-glutamate in the cytosol. UDP-N-acetylmuramoyl-L-alanyl-D-glutamate synthetase (EC 6.3.2.9), encoded by ECP02989423_RS00375.
- meso-2,6-Diaminoheptanedioate + ATP + UDP-N-acetylmuramoyl-L-alanyl-D-glutamate => ADP + H+ + phosphate + UDP-N-acetylmuramoyl-L-alanyl-D-gamma-glutamyl-meso-2,6-diaminopimelate in the cytosol. UDP-N-acetylmuramoyl-L-alanyl-D-glutamyl-meso-2,6-diaminopimelate synthetase (EC 6.3.2.13), encoded by ECP02989423_RS00360.
- D-Alanyl-D-alanine + ATP + UDP-N-acetylmuramoyl-L-alanyl-D-gamma-glutamyl-meso-2,6-diaminopimelate => ADP + H+ + phosphate + UDP-N-acetylmuramoyl-L-alanyl-D-glutamyl-meso-2,6-diaminopimeloyl-D-alanyl-D-alanine in the cytosol. UDP-N-acetylmuramoyl-L-alanyl-D-glutamyl-meso-2,6-diaminopimeloyl-D-alanyl-D-alanine synthetase (EC 6.3.2.15), no gene assigned.
- Undecaprenyl phosphate + UDP-N-acetylmuramoyl-L-alanyl-D-glutamyl-meso-2,6-diaminopimeloyl-D-alanyl-D-alanine => Undecaprenyl-diphospho-N-acetylmuramoyl-L-alanyl-D-glutamyl-meso-2,6-diaminopimeloyl-D-alanyl-D-alanine + UMP in the cytosol. phospho-N-acetylmuramoyl-pentapeptide-transferase (meso-2,6-diaminopimelate) (EC 2.7.8.13), encoded by ECP02989423_RS00370.
- UDP-N-acetyl-alpha-D-glucosamine(2-) + Undecaprenyl-diphospho-N-acetylmuramoyl-L-alanyl-D-glutamyl-meso-2,6-diaminopimeloyl-D-alanyl-D-alanine => H+ + Undecaprenyl-diphospho-N-acetylmuramoyl-(N-acetylglucosamine)-L-ala-D-glu-meso-2,6-diaminopimeloyl-D-ala-D-ala + UDP in the cytosol. UDP-N-acetylglucosamine-N-acetylmuramyl-(pentapeptide)pyrophosphoryl-undecaprenol N-acetylglucosamine transferase (EC 2.4.1.227), encoded by ECP02989423_RS00385.
- ATP + Ammonium + Undecaprenyl-diphospho-N-acetylmuramoyl-(N-acetylglucosamine)-L-ala-D-glu-meso-2,6-diaminopimeloyl-D-ala-D-ala => ADP + H+ + phosphate + Undecaprenyl-diphospho-N-acetylmuramoyl-(N-acetylglucosamine)-L-alanyl-D-glutaminyl-meso-2,6-diaminopimeloyl-D-alanyl-D-alanine in the cytosol. glutamine synthetase (uaagmda) (EC 6.3.1.2), encoded by ECP02989423_RS21990.
- Peptidoglycan polymer (n-1 subunits) + H+ + Undecaprenyl-diphospho-N-acetylmuramoyl-(N-acetylglucosamine)-L-ala-D-glu-meso-2,6-diaminopimeloyl-D-ala-D-ala => Peptidoglycan polymer (n subunits) + CO2 + Undecaprenyl diphosphate in the cytosol. Peptidoglycan subunit synthesis, encoded by ECP02989423_RS19140.
- H2O + Undecaprenyl diphosphate => H+ + phosphate + Undecaprenyl phosphate in the cytosol. undecaprenyl-diphosphatase (EC 3.6.1.27), encoded by ECP02989423_RS17685.
- UDP-N-acetyl-alpha-D-glucosamine(2-) + Undecaprenyl phosphate => UMP + Undecaprenyl diphospho N-acetyl-glucosamine in the cytosol. UDP-N-acetylglucosamine:undecaprenylphosphate N-acetylglucosamine -1-phosphate transferase (EC 2.7.8.33), encoded by ECP02989423_RS21315.
- UDP-N-acetylmuramoyl-L-alanyl-gamma-D-glutamyl-L-lysyl-D-alanyl-D-alanine + Undecaprenyl phosphate => Undecaprenyl-diphospho-N-acetylmuramoyl-L-alanyl-gamma-D-glutamyl-L-lysyl-D-alanyl-D-alanine + UMP in the cytosol. phospho-N-acetylmuramoyl-pentapeptide-transferase (gamma-glutamate) (EC 2.7.8.13), encoded by ECP02989423_RS00370.
- Undecaprenyl-diphospho-N-acetylmuramoyl-L-alanyl-gamma-D-glutamyl-L-lysyl-D-alanyl-D-alanine + UDP-N-acetyl-alpha-D-glucosamine(2-) => H+ + Undecaprenyl-diphospho-N-acetylmuramoyl-(N-acetylglucosamine)-L-alanyl-gamma-D-glutamyl-L-lysyl-D-alanyl-D-alanine + UDP in the cytosol. UDP-N-acetylglucosamine-N-acetylmuramyl-(pentapeptide)pyrophosphoryl-undecaprenol N-acetylglucosamine transferase (EC 2.4.1.227), encoded by ECP02989423_RS00385.
- ATP + Ammonium + Undecaprenyl-diphospho-N-acetylmuramoyl-(N-acetylglucosamine)-L-alanyl-gamma-D-glutamyl-L-lysyl-D-alanyl-D-alanine => ADP + H+ + phosphate + Undecaprenyl-diphospho-N-acetylmuramoyl-(N-acetylglucosamine)-L-alanyl-D-isoglutaminyl-L-lysyl-D-alanyl-D-alanine in the cytosol. glutamine synthetase (uaaGgla) (EC 6.3.1.2), encoded by ECP02989423_RS21990.
- Farnesyl diphosphate + 8 Isopentenyl diphosphate => 8 Diphosphate + Undecaprenyl diphosphate in the cytosol. Undecaprenyl diphosphate synthase (EC 2.5.1.31), encoded by ECP02989423_RS00820.
- 2-Octaprenyl-6-methoxy-1,4-benzoquinone + S-Adenosyl-L-methionine => 2-Octaprenyl-3-methyl-6-methoxy-1,4-benzoquinone + S-Adenosyl-L-homocysteine + H+ in the cytosol. URFGTT (EC 2.1.1.-), encoded by 1125639.3.4305_13.peg.